Pathway: Purine metabolism - Mesomycoplasma hyopneumoniae 7448
KEGG pathway mhp00230
Organism: Mesomycoplasma hyopneumoniae 7448 (Prokaryotes > Bacteria > Mycoplasmatota > Mesomycoplasma)
Derived from the reference map by orthology, which does not show that the pathway is active here.
Only part of this genome's gene assignments is listed here.
Class: Metabolism > Nucleotide metabolism

Reactions
  Inosine <=> Hypoxanthine. Inosine + Orthophosphate <=> Hypoxanthine + alpha-D-Ribose 1-phosphate (R01863, EC 2.4.2.1). Catalysed by purine-nucleoside phosphorylase: deoD (MHP7448_0084).
  AMP <=> ADP. ATP + AMP <=> 2 ADP (R00127, EC 2.7.4.3). Catalysed by adenylate kinase: adk (MHP7448_0174).
  GMP <=> GDP. ATP + GMP <=> ADP + GDP (R00332, EC 2.7.4.8). Catalysed by guanylate kinase: gmk (MHP7448_0153).
  Guanosine <=> Guanine. Guanosine + Orthophosphate <=> Guanine + alpha-D-Ribose 1-phosphate (R02147, EC 2.4.2.1). Catalysed by purine-nucleoside phosphorylase: deoD.
  D-Ribose 5-phosphate => 5-Phospho-alpha-D-ribose 1-diphosphate. ATP + D-Ribose 5-phosphate <=> AMP + 5-Phospho-alpha-D-ribose 1-diphosphate (R01049, EC 2.7.6.1). Catalysed by ribose-phosphate pyrophosphokinase: prsA (MHP7448_0654).
  1-(5'-Phosphoribosyl)-5-amino-4-imidazolecarboxamide <=> 5-Amino-4-imidazolecarboxyamide. 1-(5'-Phosphoribosyl)-5-amino-4-imidazolecarboxamide + Diphosphate <=> 5-Amino-4-imidazolecarboxyamide + 5-Phospho-alpha-D-ribose 1-diphosphate (R04378, EC 2.4.2.7). Catalysed by adenine phosphoribosyltransferase: apt (MHP7448_0114).
  Hypoxanthine => IMP. IMP + Diphosphate <=> Hypoxanthine + 5-Phospho-alpha-D-ribose 1-diphosphate (R01132, EC 2.4.2.8). Catalysed by hypoxanthine phosphoribosyltransferase: hpt (MHP7448_0262).
  Adenine <=> Deoxyadenosine. Deoxyadenosine + Orthophosphate <=> Adenine + 2-Deoxy-D-ribose 1-phosphate (R02557, EC 2.4.2.1). Catalysed by purine-nucleoside phosphorylase: deoD.
  dAMP <=> dADP. ATP + dAMP <=> ADP + dADP (R01547, EC 2.7.4.3). Catalysed by adenylate kinase: adk.
  Deoxyinosine <=> Hypoxanthine. Deoxyinosine + Orthophosphate <=> Hypoxanthine + 2-Deoxy-D-ribose 1-phosphate (R02748, EC 2.4.2.1). Catalysed by purine-nucleoside phosphorylase: deoD.
  AMP <=> Adenine. AMP + Diphosphate <=> Adenine + 5-Phospho-alpha-D-ribose 1-diphosphate (R00190, EC 2.4.2.7). Catalysed by adenine phosphoribosyltransferase: apt.
  Adenosine <=> Adenine. Adenosine + Orthophosphate <=> Adenine + alpha-D-Ribose 1-phosphate (R01561, EC 2.4.2.1). Catalysed by purine-nucleoside phosphorylase: deoD.
  Xanthine => Xanthosine 5'-phosphate. Xanthosine 5'-phosphate + Diphosphate <=> Xanthine + 5-Phospho-alpha-D-ribose 1-diphosphate (R02142, EC 2.4.2.8). Catalysed by hypoxanthine phosphoribosyltransferase: hpt.
  Xanthosine <=> Xanthine. Xanthosine + Orthophosphate <=> Xanthine + alpha-D-Ribose 1-phosphate (R02297, EC 2.4.2.1). Catalysed by purine-nucleoside phosphorylase: deoD.
  ADP => dADP. dADP + Thioredoxin disulfide + H2O <=> Thioredoxin + ADP (R02017, EC 1.17.4.1). Catalysed by ribonucleoside-diphosphate reductase alpha chain: nrdE (MHP7448_0221); ribonucleoside-diphosphate reductase beta chain: nrdF (MHP7448_0223).
  Guanine => GMP. GMP + Diphosphate <=> Guanine + 5-Phospho-alpha-D-ribose 1-diphosphate (R01229, EC 2.4.2.8). Catalysed by hypoxanthine phosphoribosyltransferase: hpt.
  GDP => dGDP. dGDP + Thioredoxin disulfide + H2O <=> GDP + Thioredoxin (R02019, EC 1.17.4.1). Catalysed by ribonucleoside-diphosphate reductase alpha chain: nrdE; ribonucleoside-diphosphate reductase beta chain: nrdF.
  dGMP <=> dGDP. ATP + dGMP <=> ADP + dGDP (R02090, EC 2.7.4.8). Catalysed by guanylate kinase: gmk.
  dZMP => dZDP. dZMP + ATP <=> dZDP + ADP (R12852, EC 2.7.4.8). Catalysed by guanylate kinase: gmk.
  Deoxyguanosine <=> Guanine. Deoxyguanosine + Orthophosphate <=> Guanine + 2-Deoxy-D-ribose 1-phosphate (R01969, EC 2.4.2.1). Catalysed by purine-nucleoside phosphorylase: deoD.
  alpha-D-Ribose 1-phosphate <=> D-Ribose 5-phosphate (R01057, EC 5.4.2.7). Catalysed by phosphopentomutase: deoB (MHP7448_0161).

Modules complete in this genome
  PRPP biosynthesis, ribose-5P => PRPP (M00005)
